blankName (saracardoso/Metabolic_Models): Glycolysis / Gluconeogenesis
Organism: Homo sapiens
40 reactions and 81 genes.

1. MAR03905, EC 1.1.1.1, 1.1.1.71
   ethanol + NAD+ => acetaldehyde + H+ + NADH  (cytosol)
   Genes: ADHFE1 or ADH6 or PTGR3 or ADH1A or ADH7 or ADH1B or ADH5 or ADH4 or ADH1C
   Evidence: PMID 10868354, 12491384, 12818203, 14674758, 15289102, 15299346, 15327949, 15682493, 15713978 Closed in the default model.

2. MAR04283, EC 1.2.1.5
   acetaldehyde + H2O + NADP+ => acetate + 2 H+ + NADPH  (cytosol)
   Genes: ALDH3B1 or ALDH3A1 or ALDH3B2 or ALDH1A3
   Evidence: PMID 16411662, 2060039, 7779080, 8155713, 8605195, 9228057 Closed in the default model.

3. MAR04097, EC 6.2.1.1
   acetate + ATP + CoA => acetyl-CoA + AMP + PPi  (cytosol)
   Genes: ACSS2
   Evidence: PMID 10843999, 11150295, 2884217, 4737256, 5995 Closed in the default model.

4. MAR04133, EC 6.2.1.1
   acetate + ATP + H+ => acetyl adenylate + PPi  (cytosol)
   Genes: ACSS2
   Evidence: PMID 10843999, 14086739, 238571, 2901103 Closed in the default model.

5. MAR04108, EC 6.2.1.1
   acetyl adenylate + CoA => acetyl-CoA + AMP + H+  (cytosol)
   Genes: ACSS2
   Evidence: PMID 10843999, 14086739, 238571, 2901103 Closed in the default model.

6. MAR03907, EC 1.1.1.2
   ethanol + NADP+ => acetaldehyde + H+ + NADPH  (cytosol)
   Genes: AKR1A1

7. MAR04137, EC 1.2.4.1, 2.3.1.12, 1.8.1.4, 1.2.1.51
   CoA + NAD+ + pyruvate => acetyl-CoA + CO2 + NADH  (mitochondria)
   Genes: DLD and PDHX and (PDHA1 or PDHA2) and DLAT and PDHB
   Evidence: PMID 11079566, 2643922, 8548923, 2249846

8. MAR04281, EC 1.1.1.27
   H+ + NADH + pyruvate <=> L-lactate + NAD+  (peroxisome)
   Genes: LDHB or LDHA or UEVLD or LDHC or LDHAL6A or LDHAL6B
   Evidence: PMID 12042361, 17045662, 7449128, 9927705

9. MAR08357, EC 1.2.1.3
   acetaldehyde + H2O + NAD+ => acetate + 2 H+ + NADH  (mitochondria)
   Genes: ALDH3A2 or ALDH2 or ALDH1B1 or ALDH9A1 or ALDH7A1 Closed in the default model.

10. MAR04099, EC 6.2.1.1
   acetate + ATP + CoA => acetyl-CoA + AMP + PPi  (mitochondria)
   Genes: ACSS3 or ACSS1
   Evidence: PMID 10843999, 11150295, 2884217, 4737256, 5995 Closed in the default model.

11. MAR04360, EC 1.2.1.49
   H2O + methylglyoxal + NADP+ => 2 H+ + NADPH + pyruvate  (cytosol)
   Genes: PTGR3
   Evidence: PMID 20958, 4383524, 4391087, 6014, 7107625, 7107626, 7144586, 7763257, 7993370 Closed in the default model.

12. MAR04388, EC 1.1.1.27
   H+ + NADH + pyruvate => L-lactate + NAD+  (cytosol)
   Genes: LDHB or LDHA or UEVLD or LDHC or LDHAL6A or LDHAL6B
   Evidence: PMID 12042361, 17045662, 7449128, 9927705 Closed in the default model.

13. MAR04363, EC 4.2.1.11
   2-phospho-D-glycerate <=> H2O + PEP  (cytosol)
   Genes: ENO1 or ENO3 or ENO2
   Evidence: PMID 3536714, 7357031

14. MAR04358, EC 2.7.1.40
   ADP + H+ + PEP => ATP + pyruvate  (cytosol)
   Genes: PKM or TMEM54 or PKLR or HCN3
   Evidence: PMID 1009117, 7154942 Closed in the default model.

15. MAR04365, EC 5.4.2.11
   2-phospho-D-glycerate <=> 3-phospho-D-glycerate  (cytosol)
   Genes: PGAM2 or PGAM1 or BPGM or PGAM4
   Evidence: PMID 2840859, 6322090, 9688259

16. MAR04368, EC 2.7.2.3
   1,3-bisphospho-D-glycerate + ADP <=> 3-phospho-D-glycerate + ATP  (cytosol)
   Genes: CRISP3 or PGK1 or MIA3 or PGK2
   Evidence: PMID 367367, 4203909

17. MAR04370, EC 3.6.1.7
   1,3-bisphospho-D-glycerate + H2O => 3-phospho-D-glycerate + H+ + Pi  (cytosol)
   Genes: ACYP1 or ACYP2

18. MAR04371, EC 5.4.2.1, 5.4.2.4
   1,3-bisphospho-D-glycerate => 2,3-bisphospho-D-glycerate + H+  (cytosol)
   Genes: PGAM2 or PGAM1 or BPGM or PGAM4

19. MAR04372, EC 3.1.3.13
   2,3-bisphospho-D-glycerate + H2O => 3-phospho-D-glycerate + Pi  (cytosol)
   Genes: BPGM

20. MAR04373, EC 1.2.1.12
   1,3-bisphospho-D-glycerate + H+ + NADH => GAP + NAD+ + Pi  (cytosol)
   Genes: GAPDHS or GAPDH
   Evidence: PMID 12027953, 14993695, 3370218, 7144574 Closed in the default model.

21. MAR04375, EC 4.1.2.13
   DHAP + GAP => fructose-1,6-bisphosphate  (cytosol)
   Genes: ALDOC or ALDOB or ALDOA or LOC112694756
   Evidence: PMID 10641038, 10797566, 12417303, 12676688, 1392515, 2752067 Closed in the default model.

22. MAR04377, EC 3.1.3.11
   fructose-1,6-bisphosphate + H2O => fructose-6-phosphate + Pi  (cytosol)
   Genes: FBP2 or FBP1
   Evidence: PMID 15295071, 214743, 3032541 Closed in the default model.

23. MAR04379, EC 2.7.1.11
   ATP + fructose-6-phosphate => ADP + fructose-1,6-bisphosphate + H+  (cytosol)
   Genes: PFKP or PFKL or PFKM
   Evidence: PMID 12049998, 5667967 Closed in the default model.

24. MAR04301, EC 2.7.1.11
   fructose-6-phosphate + UTP => fructose-1,6-bisphosphate + H+ + UDP  (cytosol)
   Genes: PFKP or PFKL or PFKM or CFAP410
   Evidence: PMID 11945275, 4276999 Closed in the default model.

25. MAR04381, EC 5.3.1.9
   fructose-6-phosphate <=> glucose-6-phosphate  (cytosol)
   Genes: GPI
   Evidence: PMID 2272676, 2843500

26. MAR07748, EC 5.3.1.9
   beta-D-glucose-6-phosphate <=> glucose-6-phosphate  (cytosol)
   Genes: GPI

27. MAR07749, EC 5.3.1.9
   beta-D-glucose-6-phosphate <=> fructose-6-phosphate  (cytosol)
   Genes: GPI

28. MAR04391, EC 5.3.1.1
   DHAP <=> GAP  (cytosol)
   Genes: TPI1
   Evidence: PMID 1168838, 15262334, 15522269, 1959537, 2339591

29. MAR04396, EC 5.4.2.2, 5.4.2.5, 5.4.2.6, 5.2.2.2
   glucose-1-phosphate => glucose-6-phosphate  (cytosol)
   Genes: PGM1 or PGM5 or PGM2
   Evidence: PMID 600270 Closed in the default model.

30. MAR04521, EC 3.1.3.9
   glucose-6-phosphate + H2O => glucose + Pi  (endoplasmic reticulum)
   Genes: G6PC1 or G6PC3 or G6PC2
   Evidence: PMID 12101013, 12485600, 1662952, 6291517, 6321405, 6935637

31. MAR06410, EC 1.2.4.1
   H+ + lipoamide + pyruvate => CO2 + S-acetyldihydrolipoamide  (mitochondria)
   Genes: (PDHA1 and PDHB) or (PDHA2 and PDHB)
   Evidence: PMID 18032470, 2323578, 2748588

32. MAR06412, EC 2.3.1.12
   CoA + S-acetyldihydrolipoamide => acetyl-CoA + dihydrolipoamide  (mitochondria)
   Genes: (DLD and PDHA1 and DLAT and PDHB) or (DLD and DLAT and PDHA2 and PDHB)
   Evidence: PMID 12108679, 14741190

33. MAR07745, EC 5.1.3.3
   beta-D-glucose <=> glucose  (cytosol)
   Genes: GALM

34. MAR04394, EC 2.7.1.1, 2.7.1.2, 2.7.1.147
   ATP + glucose => ADP + glucose-6-phosphate + H+  (cytosol)
   Genes: GCK or HKDC1 or HK1 or ADPGK or HK2 or HK3
   Evidence: PMID 16906315, 7061426, 7150652, 8717435 Closed in the default model.

35. MAR07746, EC 2.7.1.1, 2.7.1.2
   ATP + beta-D-glucose => ADP + beta-D-glucose-6-phosphate + H+  (cytosol)
   Genes: GCK or HKDC1 or HK1 or HK2 or HK3 Closed in the default model.

36. MAR07747, EC 2.7.1.147
   ADP + beta-D-glucose => AMP + beta-D-glucose-6-phosphate + H+  (cytosol)
   Genes: ADPGK

37. MAR08360, EC 1.11.1.6
   ethanol + H2O2 => acetaldehyde + 2 H2O  (peroxisome)
   Genes: CAT Closed in the default model.

38. MAR08757
   ethanol + H+ + NADPH + O2 => acetaldehyde + 2 H2O + NADP+  (cytosol)
   Genes: CYP2E1 Closed in the default model.

39. Glycerol-3-Phosphate Dehydrogenase (FAD), Mitochondrial, EC 1.1.99.5
   FAD [mitochondria] + sn-glycerol-3-phosphate [cytosol] => DHAP [cytosol] + FADH2 [mitochondria]
   Genes: GPD2
   Evidence: PMID 11385633, 8549872

40. MAR04355, EC 4.1.2.13
   DHAP + erythrose-4-phosphate => sedoheptulose-1,7-bisphosphate  (cytosol)
   Genes: ALDOC or ALDOB or ALDOA or LOC112694756
   Evidence: PMID 10214945, 2198022, 4052378, 4084320, 6952783 Closed in the default model.

Genes: ADHFE1, ADH6, PTGR3, ADH1A, ADH7, ADH1B, ADH5, ADH4, ADH1C, AKR1A1, ACSS2, ACSS3, ACSS1, DLD, PDHX, PDHA1, PDHA2, DLAT, PDHB, LDHB, LDHA, UEVLD, LDHC, LDHAL6A, LDHAL6B, ALDH3B1, ALDH3A1, ALDH3B2, ALDH1A3, ALDH3A2, ALDH2, ALDH1B1, ALDH9A1, ALDH7A1, PFKP, PFKL, PFKM, CFAP410, ALDOC, ALDOB, ALDOA, LOC112694756, PKM, TMEM54, PKLR, HCN3, ENO1, ENO3, ENO2, PGAM2, PGAM1, BPGM, PGAM4, CRISP3, PGK1, MIA3, PGK2, ACYP1, ACYP2, GAPDHS, GAPDH, FBP2, FBP1, GPI, TPI1, GCK, HKDC1, HK1, ADPGK, HK2, HK3, PGM1, PGM5, PGM2, G6PC1, G6PC3, G6PC2, GALM, CAT, CYP2E1, GPD2